Lactococcus_lactis_subsp._lactis_Il1403_SEED_model (yw595/SEED): Phenylalanine metabolism
Organism: Lactococcus lactis subsp. lactis Il1403
5 reactions and 3 genes.
The model file names no subsystems; reactions are grouped by the subsystem or pathway that their identifiers have in BiGG, VMH, KEGG or MetaCyc, so a group may be only a fragment of its pathway.

1. acetaldehyde:NAD+ oxidoreductase (CoA-acetylating) (rxn00171), EC 1.2.1.10
   NAD + CoA + Acetaldehyde <=> NADH + Acetyl-CoA + H+  (cytosol)
   Genes: peg.2210

2. L-Phenylalanine:2-oxoglutarate aminotransferase (rxn00493), EC 2.6.1.1, 2.6.1.9
   2-Oxoglutarate + L-Phenylalanine <=> L-Glutamate + Phenylpyruvate  (cytosol)
   Genes: peg.62

3. Phenylpyruvate carboxy-lyase (rxn01003), EC 4.1.1.43
   H+ + Phenylpyruvate => CO2 + alpha-Tolualdehyde  (cytosol)
   Genes: peg.1977

4. Phenylacetaldehyde:NAD+ oxidoreductase (rxn01840), EC 1.2.1.5
   H2O + NAD + alpha-Tolualdehyde <=> NADH + H+ + PACT  (cytosol)
   Genes: unknown gene

5. Phenyllactate:NAD+ oxidoreductase (rxn00997), EC 1.1.1.222
   NAD + PLCT <=> NADH + H+ + Phenylpyruvate  (cytosol)
   Genes: unknown gene

Genes: peg.2210, peg.62, peg.1977